One subsystem of metaCyc (sthiele/pyasp), a genome-scale metabolic model of an organism or community that the file does not name: 5 reactions.
The model file names no subsystems; reactions are grouped by the subsystem or pathway that their identifiers have in BiGG, VMH, KEGG or MetaCyc, so a group may be only a fragment of its pathway.

1. RXN-8857
   baccatin III: C31H38O11 + (RS)-beta-phenylalanoyl-CoA: C30H42N8O18P3S ⇌ 3'-N-debenzoyltaxol: C40H48NO13 + coenzyme A: C21H32N7O16P3S  (CCO-CYTOSOL)

2. benzoyl-CoA:3'-N-debenzoyltaxol 3'-N-benzoyltransferase
   3'-N-debenzoyltaxol: C40H48NO13 + benzoyl-CoA: C28H36N7O17P3S ⇌ H+: H + taxol: C47H51NO14 + coenzyme A: C21H32N7O16P3S  (CCO-CYTOSOL)

3. RXN-8861
   taxa-4(20),11-dien-5alpha,13alpha-diol: C20H32O2 ⇌ taxol: C47H51NO14  (CCO-CYTOSOL)

4. 10beta-hydroxytaxa-4(20),11-dien-5alpha-yl-acetate,NADPH:oxygen 14-oxidoreductase
   H+: H + 10beta-hydroxytaxa-4(20),11-dien-5alpha-yl acetate: C22H34O3 + NADPH: C21H26N7O17P3 + oxygen: O2 ⇌ 5alpha-acetoxy-10beta, 14beta-dihydroxy taxadiene: C22H34O4 + NADP+: C21H25N7O17P3 + H2O: H2O  (CCO-CYTOSOL)

5. rxn04192
   10beta-hydroxytaxa-4(20),11-dien-5alpha-yl acetate: C22H34O3 ⇌ 10-deacetyl-2-debenzoylbaccatin III: C22H32O9  (CCO-CYTOSOL)

Subsystem: taxol biosynthesis